# Phospholipid Biosynthesis CL(16:1(9Z)/16:1(9Z)/14:0/15:0cycw5) (SMP0121836, PW123144)

Organism: Pseudomonas aeruginosa
Category: Metabolite Pathway / Metabolic
Propagated by homology from SMP0001526

## Description
Phospholipids are membrane components in P. aeruginosa. All phospholipids contain sn-glycerol-3-phosphate esterified with fatty acids at the sn-1 and sn-2 positions. The reaction starts from a glycerone phosphate (dihydroxyacetone phosphate) produced in glycolysis. The glycerone phosphate is transformed into an sn-glycerol 3-phosphate (glycerol 3 phosphate) by NADPH-driven glycerol-3-phosphate dehydrogenase. sn-Glycerol 3-phosphate is transformed to a 1-acyl-sn-glycerol 3-phosphate (lysophosphatidic acid). This can be achieved by an sn-glycerol-3-phosphate acyltransferase that interacts either with a long-chain acyl-CoA or with an acyl-[acp]. The 1-acyl-sn-glycerol 3-phosphate is transformed into a 1,2-diacyl-sn-glycerol 3-phosphate (phosphatidic acid) through a 1-acylglycerol-3-phosphate O-acyltransferase. This compound is then converted into a CPD-diacylglycerol through a CTP phosphatidate cytididyltransferase. CPD-diacylglycerol can be transformed either into an L-1-phosphatidylserine or an L-1-phosphatidylglycerol-phosphate through a phosphatidylserine synthase or a phosphatidylglycerophosphate synthase, respectively. The L-1-phosphatidylserine transforms into L-1-phosphatidylethanolamine through a phosphatidylserine decarboxylase. On the other hand, L-1-phosphatidylglycerol-phosphate gets transformed into an L-1-phosphatidyl-glycerol through a phosphatidylglycerophosphatase. These 2 products combine to produce a cardiolipin and an ethanolamine. The L-1 phosphatidyl-glycerol can also interact with cardiolipin synthase resulting in a glycerol and a cardiolipin.

## Proteins
Cardiolipin synthase A (clsA, B7V5T6); acyl-[acp]; Phosphatidylserine decarboxylase proenzyme (psd, A6VD70); Glycerol-3-phosphate acyltransferase (plsB, B7V2U0)

## Metabolites
CDP-DG(14:0/15:0cycw5); CDP-DG(16:1(9Z)/16:1(9Z)); CL(16:1(9Z)/16:1(9Z)/14:0/15:0cycw5); Carbon dioxide; Coenzyme A; Cytidine monophosphate; Cytidine triphosphate; Dihydroxyacetone phosphate; Ethanolamine; Glycerol; Glycerol 3-phosphate; Hydrogen Ion; L-Serine; LPA(16:1(9Z)/0:0); NADP; NADPH; PA(16:1(9Z)/16:1(9Z)); PE(16:1(9Z)/16:1(9Z)); PG(14:0/15:0cycw5); PG(16:1(9Z)/16:1(9Z)); PGP(14:0/15:0cycw5); PS(16:1(9Z)/16:1(9Z)); Palmitoleyl-CoA; Phosphate; Pyrophosphate; Water; a holo-[acyl-carrier protein]

## Reactions and transport
1. Dihydroxyacetone phosphate + Hydrogen Ion + NADPH => NADP + Glycerol 3-phosphate; enzyme: glycerol-3-phosphate dehydrogenase (aerobic); EC 1.1.1.94
2. Palmitoleyl-CoA + Glycerol 3-phosphate => Coenzyme A + LPA(16:1(9Z)/0:0); enzyme: Glycerol-3-phosphate acyltransferase (plsB)
3. LPA(16:1(9Z)/0:0) + acyl-[acp] => a holo-[acyl-carrier protein] + PA(16:1(9Z)/16:1(9Z)); EC 2.3.1.51
4. Cytidine triphosphate + Hydrogen Ion + PA(16:1(9Z)/16:1(9Z)) => CDP-DG(16:1(9Z)/16:1(9Z)) + Pyrophosphate
5. L-Serine + CDP-DG(16:1(9Z)/16:1(9Z)) => Cytidine monophosphate + PS(16:1(9Z)/16:1(9Z)) + Hydrogen Ion
6. PS(16:1(9Z)/16:1(9Z)) + Hydrogen Ion => PE(16:1(9Z)/16:1(9Z)) + Carbon dioxide; enzyme: Phosphatidylserine decarboxylase proenzyme (psd)
7. LPA(16:1(9Z)/0:0) + Palmitoleyl-CoA => Coenzyme A + PA(16:1(9Z)/16:1(9Z))
8. acyl-[acp] + Glycerol 3-phosphate => a holo-[acyl-carrier protein] + LPA(16:1(9Z)/0:0); enzyme: Glycerol-3-phosphate acyltransferase (plsB); EC 2.3.1.15
9. CDP-DG(14:0/15:0cycw5) + Glycerol 3-phosphate => Cytidine monophosphate + Hydrogen Ion + PGP(14:0/15:0cycw5); EC 2.7.8.5
10. Water + PGP(14:0/15:0cycw5) => PG(14:0/15:0cycw5) + Phosphate; enzyme: phosphatidylglycerophosphatase
11. PG(14:0/15:0cycw5) + PG(16:1(9Z)/16:1(9Z)) => Glycerol + CL(16:1(9Z)/16:1(9Z)/14:0/15:0cycw5); enzyme: cardiolipin synthase (clsA); EC 2.7.8.-
12. PE(16:1(9Z)/16:1(9Z)) + PG(14:0/15:0cycw5) => Ethanolamine + CL(16:1(9Z)/16:1(9Z)/14:0/15:0cycw5)

## Linked pathways
Glycolysis and Pyruvate Dehydrogenase (SMP0000807) via Dihydroxyacetone phosphate

## References
PMID 17038190, PMID 28767643, PMID 8654980, PMID 10984043, PMID 19047519